Path2Models BMID000000141283: Thiamine metabolism
Organism: Mycobacterium tuberculosis CDC1551
9 reactions and 8 genes.
The model assigns no subsystems; reactions are grouped by the KEGG pathway of their KEGG reaction, so a group may be only a fragment of its pathway. Arrows are two-way because the pipeline did not curate directions.

1. glycine oxidase (MNXR17317_i), EC 1.4.3.19
   2-iminoacetate <-> glycine  (intracellular)
   Genes: MT0428

2. L-cysteine:[ThiI] sulfurtransferase (MNXR48815_i), EC 2.8.1.7
   L-cysteine zwitterion + [Enzyme]-cysteine <-> L-alanine zwitterion + [Enzyme]-S-sulfanylcysteine  (intracellular)
   Genes: MT1511 or MT3109

3. ATP:4-amino-2-methyl-5-phosphomethylpyrimidine phosphotransferase (MNXR55840_i), EC 2.7.4.7
   2-Methyl-4-amino-5-hydroxymethylpyrimidine diphosphate + ADP <-> ATP + 4-amino-2-methyl-5-phosphonatomethylpyrimidine(2-)  (intracellular)
   Genes: MT0436

4. ATP:4-amino-5-hydroxymethyl-2-methylpyrimidine 5-phosphotransferase (MNXR2985_i), EC 2.7.1.49
   H(+) + ADP + 4-amino-2-methyl-5-phosphonatomethylpyrimidine(2-) <-> ATP + 4-amino-5-hydroxymethyl-2-methylpyrimidine  (intracellular)
   Genes: MT0436

5. R03472 (MNXR15334_i)
   4-amino-5-hydroxymethyl-2-methylpyrimidine <-> 5-amino-1-(5-phosphonato-D-ribosyl)imidazol-3-ium  (intracellular)
   Genes: MT0437

6. 2-methyl-4-amino-5-hydroxymethylpyrimidine-diphosphate:4-methyl-5-(2-phosphoethyl)-thiazole 2-methyl-4-aminopyridine-5-methenyltransferase (MNXR55960_i), EC 2.5.1.3
   H(+) + 2-Methyl-4-amino-5-hydroxymethylpyrimidine diphosphate + 4-methyl-5-(2-phosphonatooxyethyl)thiazole(2-) <-> diphosphate(3-) + thiamine(1+) monophosphate(2-)  (intracellular)
   Genes: MT0427

7. ATP:thiamin-phosphate phosphotransferase (MNXR55959_i), EC 2.7.4.16
   ATP + thiamine(1+) monophosphate(2-) <-> ADP + Thiamine diphosphate  (intracellular)
   Genes: MT3055

8. Thiamin diphosphate phosphohydrolase (MNXR55934_i), EC 3.6.1.15
   H2O + Thiamine diphosphate <-> H(+) + thiamine(1+) monophosphate(2-) + phosphate  (intracellular)
   Genes: MT3055

9. 1-Deoxy-D-xylulose-5-phosphate pyruvate-lyase (carboxylating) (MNXR1819_i), EC 2.2.1.7
   H(+) + pyruvate + D-glyceraldehyde 3-phosphate <-> CO(2) + 1-deoxy-D-xylulose 5-phosphate(2-)  (intracellular)
   Genes: MT2756